pcSecKmarx (edkerk/pcSecYeastSpecies): Transport (part 56 of 103)
Organism: an organism or community that the file does not name
21455 reactions and 269 genes.
The model file names no subsystems; reactions are grouped by the subsystem or pathway that their identifiers have in BiGG, VMH, KEGG or MetaCyc, so a group may be only a fragment of its pathway.

reaction | equation | compartment | EC | gene rule | PMID
r_1476_1_fwd_complex_formation | KLMA_40084_folding [cell envelope] → r 1476 1 fwd complex [cytoplasm] | several | - | - | -
r_1476_1_rvs_complex_formation | KLMA_40084_folding [cell envelope] → r 1476 1 rvs complex [cytoplasm] | several | - | - | -
KLMA_40087 Signal peptidase | H2O [cytoplasm] + KLMA 40087 translocate 3 [cytoplasm] → KLMA_40087 [endoplasmic reticulum] + KLMA_40087_sp [endoplasmic reticulum] | several | - | - | -
KLMA_40087_OG_EROG_Pmt2p_Pmt5p_Pmt1p_Pmt6p_Pmt4p_Pmt3p_complex ER O-glycosylation | dolichyl D-mannosyl phosphate [endoplasmic reticulum] + KLMA_40087 [endoplasmic reticulum] → dolichyl phosphate[endoplasmic reticulum] + KLMA_40087_OG_M1 [endoplasmic reticulum] | several | - | - | -
KLMA_40087_OG_M1_ERNG_NG_OSTC_complex ER N-glycosylation | Glucose(3)Mannose(9)GlucoseNAc(2)-PP-dolichol [endoplasmic reticulum] + KLMA_40087_OG_M1 [endoplasmic reticulum] → dolichyl phosphate[endoplasmic reticulum] + KLMA_40087_OG_M1_G3M9 [endoplasmic reticulum] | several | - | - | -
KLMA_40087_export sp to cytosol | KLMA_40087_sp [endoplasmic reticulum] → KLMA 40087 sp [cytoplasm] | several | - | - | -
KLMA_40087_OG_M1_M9_Survaliancecplx formation of misfoled protein_Yos9p_Hrd1p_Hrd3p | 8 Ubiquitin for Transfer [cytoplasm] + KLMA_40087_OG_M1_M9_misf_G5 [endoplasmic reticulum] → 8 Ubiquitin [cytoplasm] + KLMA 40087 OG M1 M9 misf G6 [cytoplasm] | several | - | - | -
KLMA 40087 OG M1 M9 ERAD sec Dsk2p Rad23p Png1p Uba1p complex | KLMA 40087 OG M1 M9 misf G6 [cytoplasm] → 2 N-acetyl-alpha-D-glucosamine 1-phosphate [cytoplasm] + 8 D-mannose [endoplasmic reticulum] + KLMA 40087 misfolding [cytoplasm] | several | - | - | -
KLMA 40087 OG M1 M8 GNG G4 GOG G2 mature LDSV Arf1p Sec3p Sec5p Sec6p Sec8p Sec10p Sec15p Exo70p Exo84p Sec4p Chc1p Clc1p | H2O [cytoplasm] + GTP [cytoplasm] + KLMA 40087 OG M1 M8 GNG G4 GOG G2 mature[Golgi] [Golgi] → H+ [cytoplasm] + phosphate [cytoplasm] + GDP [cytoplasm] + KLMA_40087_folding [cell envelope] | several | - | - | -
r_1414_4_fwd_complex_formation | KLMA_40087_folding [cell envelope] → r 1414 4 fwd complex [cytoplasm] | several | - | - | -
r_1414_4_rvs_complex_formation | KLMA_40087_folding [cell envelope] → r 1414 4 rvs complex [cytoplasm] | several | - | - | -
r_1415_5_fwd_complex_formation | KLMA_40087_folding [cell envelope] → r 1415 5 fwd complex [cytoplasm] | several | - | - | -
r_1415_5_rvs_complex_formation | KLMA_40087_folding [cell envelope] → r 1415 5 rvs complex [cytoplasm] | several | - | - | -
r_1435_5_fwd_complex_formation | KLMA_40087_folding [cell envelope] → r 1435 5 fwd complex [cytoplasm] | several | - | - | -
r_1435_5_rvs_complex_formation | KLMA_40087_folding [cell envelope] → r 1435 5 rvs complex [cytoplasm] | several | - | - | -
r_1436_5_fwd_complex_formation | KLMA_40087_folding [cell envelope] → r 1436 5 fwd complex [cytoplasm] | several | - | - | -
r_1436_5_rvs_complex_formation | KLMA_40087_folding [cell envelope] → r 1436 5 rvs complex [cytoplasm] | several | - | - | -
r_1441_5_fwd_complex_formation | KLMA_40087_folding [cell envelope] → r 1441 5 fwd complex [cytoplasm] | several | - | - | -
r_1441_5_rvs_complex_formation | KLMA_40087_folding [cell envelope] → r 1441 5 rvs complex [cytoplasm] | several | - | - | -
r_1447_4_fwd_complex_formation | KLMA_40087_folding [cell envelope] → r 1447 4 fwd complex [cytoplasm] | several | - | - | -
r_1447_4_rvs_complex_formation | KLMA_40087_folding [cell envelope] → r 1447 4 rvs complex [cytoplasm] | several | - | - | -
r_1459_5_fwd_complex_formation | KLMA_40087_folding [cell envelope] → r 1459 5 fwd complex [cytoplasm] | several | - | - | -
r_1459_5_rvs_complex_formation | KLMA_40087_folding [cell envelope] → r 1459 5 rvs complex [cytoplasm] | several | - | - | -
r_1460_6_fwd_complex_formation | KLMA_40087_folding [cell envelope] → r 1460 6 fwd complex [cytoplasm] | several | - | - | -
r_1460_6_rvs_complex_formation | KLMA_40087_folding [cell envelope] → r 1460 6 rvs complex [cytoplasm] | several | - | - | -
r_1471_5_fwd_complex_formation | KLMA_40087_folding [cell envelope] → r 1471 5 fwd complex [cytoplasm] | several | - | - | -
r_1471_5_rvs_complex_formation | KLMA_40087_folding [cell envelope] → r 1471 5 rvs complex [cytoplasm] | several | - | - | -
r_1472_5_fwd_complex_formation | KLMA_40087_folding [cell envelope] → r 1472 5 fwd complex [cytoplasm] | several | - | - | -
r_1472_5_rvs_complex_formation | KLMA_40087_folding [cell envelope] → r 1472 5 rvs complex [cytoplasm] | several | - | - | -
r_1479_5_fwd_complex_formation | KLMA_40087_folding [cell envelope] → r 1479 5 fwd complex [cytoplasm] | several | - | - | -
r_1479_5_rvs_complex_formation | KLMA_40087_folding [cell envelope] → r 1479 5 rvs complex [cytoplasm] | several | - | - | -
r_1489_5_complex_formation | KLMA_40087_folding [cell envelope] → r 1489 5 complex [cytoplasm] | several | - | - | -
r_1490_6_fwd_complex_formation | KLMA_40087_folding [cell envelope] → r 1490 6 fwd complex [cytoplasm] | several | - | - | -
r_1490_6_rvs_complex_formation | KLMA_40087_folding [cell envelope] → r 1490 6 rvs complex [cytoplasm] | several | - | - | -
r_1492_4_fwd_complex_formation | KLMA_40087_folding [cell envelope] → r 1492 4 fwd complex [cytoplasm] | several | - | - | -
r_1492_4_rvs_complex_formation | KLMA_40087_folding [cell envelope] → r 1492 4 rvs complex [cytoplasm] | several | - | - | -
r_1493_5_fwd_complex_formation | KLMA_40087_folding [cell envelope] → r 1493 5 fwd complex [cytoplasm] | several | - | - | -
r_1493_5_rvs_complex_formation | KLMA_40087_folding [cell envelope] → r 1493 5 rvs complex [cytoplasm] | several | - | - | -
r_1494_5_fwd_complex_formation | KLMA_40087_folding [cell envelope] → r 1494 5 fwd complex [cytoplasm] | several | - | - | -
r_1494_5_rvs_complex_formation | KLMA_40087_folding [cell envelope] → r 1494 5 rvs complex [cytoplasm] | several | - | - | -
r_1584_4_fwd_complex_formation | KLMA_40087_folding [cell envelope] → r 1584 4 fwd complex [cytoplasm] | several | - | - | -
r_1584_4_rvs_complex_formation | KLMA_40087_folding [cell envelope] → r 1584 4 rvs complex [cytoplasm] | several | - | - | -
r_1643_4_fwd_complex_formation | KLMA_40087_folding [cell envelope] → r 1643 4 fwd complex [cytoplasm] | several | - | - | -
r_1643_4_rvs_complex_formation | KLMA_40087_folding [cell envelope] → r 1643 4 rvs complex [cytoplasm] | several | - | - | -
r_1644_4_fwd_complex_formation | KLMA_40087_folding [cell envelope] → r 1644 4 fwd complex [cytoplasm] | several | - | - | -
r_1644_4_rvs_complex_formation | KLMA_40087_folding [cell envelope] → r 1644 4 rvs complex [cytoplasm] | several | - | - | -
r_1658_4_fwd_complex_formation | KLMA_40087_folding [cell envelope] → r 1658 4 fwd complex [cytoplasm] | several | - | - | -
r_1658_4_rvs_complex_formation | KLMA_40087_folding [cell envelope] → r 1658 4 rvs complex [cytoplasm] | several | - | - | -
r_1661_4_fwd_complex_formation | KLMA_40087_folding [cell envelope] → r 1661 4 fwd complex [cytoplasm] | several | - | - | -
r_1661_4_rvs_complex_formation | KLMA_40087_folding [cell envelope] → r 1661 4 rvs complex [cytoplasm] | several | - | - | -
r_1666_4_fwd_complex_formation | KLMA_40087_folding [cell envelope] → r 1666 4 fwd complex [cytoplasm] | several | - | - | -
r_1666_4_rvs_complex_formation | KLMA_40087_folding [cell envelope] → r 1666 4 rvs complex [cytoplasm] | several | - | - | -
KLMA_40096_Post_translation_PSTA_sec_BIP_NEFS_complex | 14 ATP [cytoplasm] + 14 H2O [cytoplasm] + KLMA 40096 translocate 3 [cytoplasm] → 14 H+ [cytoplasm] + 14 ADP [cytoplasm] + 14 phosphate [cytoplasm] + KLMA_40096 [endoplasmic reticulum] | several | - | - | -
KLMA_40096_Survaliancecplx formation of misfoled protein_Yos9p_Hrd1p_Hrd3p | 8 Ubiquitin for Transfer [cytoplasm] + KLMA_40096_misf_G5 [endoplasmic reticulum] → 8 Ubiquitin [cytoplasm] + KLMA 40096 misf G6 [cytoplasm] | several | - | - | -
KLMA 40096 mature LDSV Arf1p Sec3p Sec5p Sec6p Sec8p Sec10p Sec15p Exo70p Exo84p Sec4p Chc1p Clc1p | H2O [cytoplasm] + GTP [cytoplasm] + KLMA 40096 mature[Golgi] [Golgi] → H+ [cytoplasm] + phosphate [cytoplasm] + GDP [cytoplasm] + KLMA_40096_folding [cell envelope] | several | - | - | -
r_1415_17_fwd_complex_formation | KLMA_40096_folding [cell envelope] → r 1415 17 fwd complex [cytoplasm] | several | - | - | -
r_1415_17_rvs_complex_formation | KLMA_40096_folding [cell envelope] → r 1415 17 rvs complex [cytoplasm] | several | - | - | -
r_1425_19_fwd_complex_formation | KLMA_40096_folding [cell envelope] → r 1425 19 fwd complex [cytoplasm] | several | - | - | -
r_1425_19_rvs_complex_formation | KLMA_40096_folding [cell envelope] → r 1425 19 rvs complex [cytoplasm] | several | - | - | -
r_1435_17_fwd_complex_formation | KLMA_40096_folding [cell envelope] → r 1435 17 fwd complex [cytoplasm] | several | - | - | -
r_1435_17_rvs_complex_formation | KLMA_40096_folding [cell envelope] → r 1435 17 rvs complex [cytoplasm] | several | - | - | -
r_1436_17_fwd_complex_formation | KLMA_40096_folding [cell envelope] → r 1436 17 fwd complex [cytoplasm] | several | - | - | -
r_1436_17_rvs_complex_formation | KLMA_40096_folding [cell envelope] → r 1436 17 rvs complex [cytoplasm] | several | - | - | -
r_1441_17_fwd_complex_formation | KLMA_40096_folding [cell envelope] → r 1441 17 fwd complex [cytoplasm] | several | - | - | -
r_1441_17_rvs_complex_formation | KLMA_40096_folding [cell envelope] → r 1441 17 rvs complex [cytoplasm] | several | - | - | -
r_1452_21_fwd_complex_formation | KLMA_40096_folding [cell envelope] → r 1452 21 fwd complex [cytoplasm] | several | - | - | -
r_1452_21_rvs_complex_formation | KLMA_40096_folding [cell envelope] → r 1452 21 rvs complex [cytoplasm] | several | - | - | -
r_1453_19_fwd_complex_formation | KLMA_40096_folding [cell envelope] → r 1453 19 fwd complex [cytoplasm] | several | - | - | -
r_1453_19_rvs_complex_formation | KLMA_40096_folding [cell envelope] → r 1453 19 rvs complex [cytoplasm] | several | - | - | -
r_1455_17_fwd_complex_formation | KLMA_40096_folding [cell envelope] → r 1455 17 fwd complex [cytoplasm] | several | - | - | -
r_1455_17_rvs_complex_formation | KLMA_40096_folding [cell envelope] → r 1455 17 rvs complex [cytoplasm] | several | - | - | -
r_1457_15_fwd_complex_formation | KLMA_40096_folding [cell envelope] → r 1457 15 fwd complex [cytoplasm] | several | - | - | -
r_1457_15_rvs_complex_formation | KLMA_40096_folding [cell envelope] → r 1457 15 rvs complex [cytoplasm] | several | - | - | -
r_1458_20_fwd_complex_formation | KLMA_40096_folding [cell envelope] → r 1458 20 fwd complex [cytoplasm] | several | - | - | -
r_1458_20_rvs_complex_formation | KLMA_40096_folding [cell envelope] → r 1458 20 rvs complex [cytoplasm] | several | - | - | -
r_1459_20_fwd_complex_formation | KLMA_40096_folding [cell envelope] → r 1459 20 fwd complex [cytoplasm] | several | - | - | -
r_1459_20_rvs_complex_formation | KLMA_40096_folding [cell envelope] → r 1459 20 rvs complex [cytoplasm] | several | - | - | -
r_1460_25_fwd_complex_formation | KLMA_40096_folding [cell envelope] → r 1460 25 fwd complex [cytoplasm] | several | - | - | -
r_1460_25_rvs_complex_formation | KLMA_40096_folding [cell envelope] → r 1460 25 rvs complex [cytoplasm] | several | - | - | -
r_1464_26_fwd_complex_formation | KLMA_40096_folding [cell envelope] → r 1464 26 fwd complex [cytoplasm] | several | - | - | -
r_1464_26_rvs_complex_formation | KLMA_40096_folding [cell envelope] → r 1464 26 rvs complex [cytoplasm] | several | - | - | -
r_1465_19_fwd_complex_formation | KLMA_40096_folding [cell envelope] → r 1465 19 fwd complex [cytoplasm] | several | - | - | -
r_1465_19_rvs_complex_formation | KLMA_40096_folding [cell envelope] → r 1465 19 rvs complex [cytoplasm] | several | - | - | -
r_1467_18_fwd_complex_formation | KLMA_40096_folding [cell envelope] → r 1467 18 fwd complex [cytoplasm] | several | - | - | -
r_1467_18_rvs_complex_formation | KLMA_40096_folding [cell envelope] → r 1467 18 rvs complex [cytoplasm] | several | - | - | -
r_1468_19_fwd_complex_formation | KLMA_40096_folding [cell envelope] → r 1468 19 fwd complex [cytoplasm] | several | - | - | -
r_1468_19_rvs_complex_formation | KLMA_40096_folding [cell envelope] → r 1468 19 rvs complex [cytoplasm] | several | - | - | -
r_1469_19_fwd_complex_formation | KLMA_40096_folding [cell envelope] → r 1469 19 fwd complex [cytoplasm] | several | - | - | -
r_1469_19_rvs_complex_formation | KLMA_40096_folding [cell envelope] → r 1469 19 rvs complex [cytoplasm] | several | - | - | -
r_1471_20_fwd_complex_formation | KLMA_40096_folding [cell envelope] → r 1471 20 fwd complex [cytoplasm] | several | - | - | -
r_1471_20_rvs_complex_formation | KLMA_40096_folding [cell envelope] → r 1471 20 rvs complex [cytoplasm] | several | - | - | -
r_1472_20_fwd_complex_formation | KLMA_40096_folding [cell envelope] → r 1472 20 fwd complex [cytoplasm] | several | - | - | -
r_1472_20_rvs_complex_formation | KLMA_40096_folding [cell envelope] → r 1472 20 rvs complex [cytoplasm] | several | - | - | -
r_1473_20_fwd_complex_formation | KLMA_40096_folding [cell envelope] → r 1473 20 fwd complex [cytoplasm] | several | - | - | -
r_1473_20_rvs_complex_formation | KLMA_40096_folding [cell envelope] → r 1473 20 rvs complex [cytoplasm] | several | - | - | -
r_1474_20_fwd_complex_formation | KLMA_40096_folding [cell envelope] → r 1474 20 fwd complex [cytoplasm] | several | - | - | -
r_1474_20_rvs_complex_formation | KLMA_40096_folding [cell envelope] → r 1474 20 rvs complex [cytoplasm] | several | - | - | -
r_1475_19_fwd_complex_formation | KLMA_40096_folding [cell envelope] → r 1475 19 fwd complex [cytoplasm] | several | - | - | -
r_1475_19_rvs_complex_formation | KLMA_40096_folding [cell envelope] → r 1475 19 rvs complex [cytoplasm] | several | - | - | -
r_1478_23_fwd_complex_formation | KLMA_40096_folding [cell envelope] → r 1478 23 fwd complex [cytoplasm] | several | - | - | -
r_1478_23_rvs_complex_formation | KLMA_40096_folding [cell envelope] → r 1478 23 rvs complex [cytoplasm] | several | - | - | -
r_1479_17_fwd_complex_formation | KLMA_40096_folding [cell envelope] → r 1479 17 fwd complex [cytoplasm] | several | - | - | -
r_1479_17_rvs_complex_formation | KLMA_40096_folding [cell envelope] → r 1479 17 rvs complex [cytoplasm] | several | - | - | -
r_1487_2_fwd_complex_formation | KLMA_40096_folding [cell envelope] → r 1487 2 fwd complex [cytoplasm] | several | - | - | -
r_1487_2_rvs_complex_formation | KLMA_40096_folding [cell envelope] → r 1487 2 rvs complex [cytoplasm] | several | - | - | -
KLMA_40103_Post_translation_PSTA_sec_BIP_NEFS_complex | 22 ATP [cytoplasm] + 22 H2O [cytoplasm] + KLMA 40103 translocate 3 [cytoplasm] → 22 H+ [cytoplasm] + 22 ADP [cytoplasm] + 22 phosphate [cytoplasm] + KLMA_40103 [endoplasmic reticulum] | several | - | - | -
KLMA_40103_ERADM_sec_Sbh1p_Sss1p_Ssh1p_Cdc48p_Ubx2p_Ufd1p_Npl4p_complex | 8 Ubiquitin for Transfer [cytoplasm] + KLMA_40103_misf_G5 [endoplasmic reticulum] → 8 Ubiquitin [cytoplasm] + KLMA 40103 misf G6 [cytoplasm] | several | - | - | -
KLMA 40103 mature GLER COPI formation Arf1p Gea1p Gea2p Rer1p Erd2p Cop1p Sec26p Sec27p Sec21p Ret2p Sec28p Ret3p | 2 H2O [cytoplasm] + 2 GTP [cytoplasm] + KLMA 40103 mature[Golgi] [Golgi] → 2 H+ [cytoplasm] + 2 phosphate [cytoplasm] + 2 GDP [cytoplasm] + KLMA 40103 mature COPI G1 [cytoplasm] | several | - | - | -
KLMA 40103 mature GLER COPI uncoating and fission Rer1p Ret2p Cop1p Sec27p Sec21p Bet1p | KLMA 40103 mature COPI G1 [cytoplasm] → KLMA_40103_mature [endoplasmic reticulum] | several | - | - | -
KLMA_40103_mature_GLER3_final demand | KLMA_40103_mature [endoplasmic reticulum] → KLMA_40103_folding [endoplasmic reticulum membrane] | several | - | - | -
r_0375_1_complex_formation | KLMA_40103_folding [endoplasmic reticulum membrane] → r 0375 1 complex [cytoplasm] | several | - | - | -
Importing KLMA_40110 into m | KLMA 40110 peptide [cytoplasm] → KLMA 40110 peptide [mitochondrion] | several | - | - | -
export KLMA_40110 subunit from m | KLMA 40110 subunit [mitochondrion] → KLMA 40110 subunit [cytoplasm] | several | - | - | -
KLMA_40111_Post_translation_PSTA_sec_BIP_NEFS_complex | 10 ATP [cytoplasm] + 10 H2O [cytoplasm] + KLMA 40111 translocate 3 [cytoplasm] → 10 H+ [cytoplasm] + 10 ADP [cytoplasm] + 10 phosphate [cytoplasm] + KLMA_40111 [endoplasmic reticulum] | several | - | - | -
KLMA_40111_Survaliancecplx formation of misfoled protein_Yos9p_Hrd1p_Hrd3p | 8 Ubiquitin for Transfer [cytoplasm] + KLMA_40111_misf_G5 [endoplasmic reticulum] → 8 Ubiquitin [cytoplasm] + KLMA 40111 misf G6 [cytoplasm] | several | - | - | -
KLMA 40111 mature LDSV Arf1p Sec3p Sec5p Sec6p Sec8p Sec10p Sec15p Exo70p Exo84p Sec4p Chc1p Clc1p | H2O [cytoplasm] + GTP [cytoplasm] + KLMA 40111 mature[Golgi] [Golgi] → H+ [cytoplasm] + phosphate [cytoplasm] + GDP [cytoplasm] + KLMA_40111_folding [cell envelope] | several | - | - | -
r_0392_fwd_complex_formation | KLMA_40111_folding [cell envelope] → r 0392 fwd complex [cytoplasm] | several | - | - | -
r_0392_rvs_complex_formation | KLMA_40111_folding [cell envelope] → r 0392 rvs complex [cytoplasm] | several | - | - | -
KLMA_40123_Post_translation_PSTA_sec_BIP_NEFS_complex | 16 ATP [cytoplasm] + 16 H2O [cytoplasm] + KLMA 40123 translocate 3 [cytoplasm] → 16 H+ [cytoplasm] + 16 ADP [cytoplasm] + 16 phosphate [cytoplasm] + KLMA_40123 [endoplasmic reticulum] | several | - | - | -
KLMA_40123_Survaliancecplx formation of misfoled protein_Yos9p_Hrd1p_Hrd3p | 8 Ubiquitin for Transfer [cytoplasm] + KLMA_40123_misf_G5 [endoplasmic reticulum] → 8 Ubiquitin [cytoplasm] + KLMA 40123 misf G6 [cytoplasm] | several | - | - | -
KLMA 40123 mature LDSV Arf1p Sec3p Sec5p Sec6p Sec8p Sec10p Sec15p Exo70p Exo84p Sec4p Chc1p Clc1p | H2O [cytoplasm] + GTP [cytoplasm] + KLMA 40123 mature[Golgi] [Golgi] → H+ [cytoplasm] + phosphate [cytoplasm] + GDP [cytoplasm] + KLMA_40123_folding [cell envelope] | several | - | - | -
r_1318_8_complex_formation | KLMA_40123_folding [cell envelope] → r 1318 8 complex [cytoplasm] | several | - | - | -
r_1319_8_fwd_complex_formation | KLMA_40123_folding [cell envelope] → r 1319 8 fwd complex [cytoplasm] | several | - | - | -
r_1319_8_rvs_complex_formation | KLMA_40123_folding [cell envelope] → r 1319 8 rvs complex [cytoplasm] | several | - | - | -
r_1322_3_complex_formation | KLMA_40123_folding [cell envelope] → r 1322 3 complex [cytoplasm] | several | - | - | -
r_1327_8_complex_formation | KLMA_40123_folding [cell envelope] → r 1327 8 complex [cytoplasm] | several | - | - | -
r_1330_8_complex_formation | KLMA_40123_folding [cell envelope] → r 1330 8 complex [cytoplasm] | several | - | - | -
r_1332_3_complex_formation | KLMA_40123_folding [cell envelope] → r 1332 3 complex [cytoplasm] | several | - | - | -
r_1340_3_complex_formation | KLMA_40123_folding [cell envelope] → r 1340 3 complex [cytoplasm] | several | - | - | -
r_1342_8_complex_formation | KLMA_40123_folding [cell envelope] → r 1342 8 complex [cytoplasm] | several | - | - | -
r_1345_3_complex_formation | KLMA_40123_folding [cell envelope] → r 1345 3 complex [cytoplasm] | several | - | - | -
r_1346_2_fwd_complex_formation | KLMA_40123_folding [cell envelope] → r 1346 2 fwd complex [cytoplasm] | several | - | - | -
r_1346_2_rvs_complex_formation | KLMA_40123_folding [cell envelope] → r 1346 2 rvs complex [cytoplasm] | several | - | - | -
r_1354_8_complex_formation | KLMA_40123_folding [cell envelope] → r 1354 8 complex [cytoplasm] | several | - | - | -
r_1356_6_complex_formation | KLMA_40123_folding [cell envelope] → r 1356 6 complex [cytoplasm] | several | - | - | -
r_1357_9_complex_formation | KLMA_40123_folding [cell envelope] → r 1357 9 complex [cytoplasm] | several | - | - | -
r_1359_3_complex_formation | KLMA_40123_folding [cell envelope] → r 1359 3 complex [cytoplasm] | several | - | - | -
r_1361_8_complex_formation | KLMA_40123_folding [cell envelope] → r 1361 8 complex [cytoplasm] | several | - | - | -
r_1362_6_complex_formation | KLMA_40123_folding [cell envelope] → r 1362 6 complex [cytoplasm] | several | - | - | -
r_1363_9_complex_formation | KLMA_40123_folding [cell envelope] → r 1363 9 complex [cytoplasm] | several | - | - | -
r_1364_8_complex_formation | KLMA_40123_folding [cell envelope] → r 1364 8 complex [cytoplasm] | several | - | - | -
r_1365_8_complex_formation | KLMA_40123_folding [cell envelope] → r 1365 8 complex [cytoplasm] | several | - | - | -
r_1367_9_complex_formation | KLMA_40123_folding [cell envelope] → r 1367 9 complex [cytoplasm] | several | - | - | -
r_1368_6_complex_formation | KLMA_40123_folding [cell envelope] → r 1368 6 complex [cytoplasm] | several | - | - | -
r_1369_8_complex_formation | KLMA_40123_folding [cell envelope] → r 1369 8 complex [cytoplasm] | several | - | - | -
r_1370_3_complex_formation | KLMA_40123_folding [cell envelope] → r 1370 3 complex [cytoplasm] | several | - | - | -
r_1371_8_complex_formation | KLMA_40123_folding [cell envelope] → r 1371 8 complex [cytoplasm] | several | - | - | -
r_1373_8_complex_formation | KLMA_40123_folding [cell envelope] → r 1373 8 complex [cytoplasm] | several | - | - | -
r_1374_8_complex_formation | KLMA_40123_folding [cell envelope] → r 1374 8 complex [cytoplasm] | several | - | - | -
r_1375_8_complex_formation | KLMA_40123_folding [cell envelope] → r 1375 8 complex [cytoplasm] | several | - | - | -
r_1376_8_complex_formation | KLMA_40123_folding [cell envelope] → r 1376 8 complex [cytoplasm] | several | - | - | -
r_1377_9_complex_formation | KLMA_40123_folding [cell envelope] → r 1377 9 complex [cytoplasm] | several | - | - | -
r_1378_9_complex_formation | KLMA_40123_folding [cell envelope] → r 1378 9 complex [cytoplasm] | several | - | - | -
r_1379_8_complex_formation | KLMA_40123_folding [cell envelope] → r 1379 8 complex [cytoplasm] | several | - | - | -
r_1401_8_complex_formation | KLMA_40123_folding [cell envelope] → r 1401 8 complex [cytoplasm] | several | - | - | -
r_1402_8_complex_formation | KLMA_40123_folding [cell envelope] → r 1402 8 complex [cytoplasm] | several | - | - | -
r_1403_8_complex_formation | KLMA_40123_folding [cell envelope] → r 1403 8 complex [cytoplasm] | several | - | - | -
r_1420_1_fwd_complex_formation | KLMA_40123_folding [cell envelope] → r 1420 1 fwd complex [cytoplasm] | several | - | - | -
r_1420_1_rvs_complex_formation | KLMA_40123_folding [cell envelope] → r 1420 1 rvs complex [cytoplasm] | several | - | - | -
r_1422_1_fwd_complex_formation | KLMA_40123_folding [cell envelope] → r 1422 1 fwd complex [cytoplasm] | several | - | - | -
r_1422_1_rvs_complex_formation | KLMA_40123_folding [cell envelope] → r 1422 1 rvs complex [cytoplasm] | several | - | - | -
r_1451_2_fwd_complex_formation | KLMA_40123_folding [cell envelope] → r 1451 2 fwd complex [cytoplasm] | several | - | - | -
r_1451_2_rvs_complex_formation | KLMA_40123_folding [cell envelope] → r 1451 2 rvs complex [cytoplasm] | several | - | - | -
r_1453_2_fwd_complex_formation | KLMA_40123_folding [cell envelope] → r 1453 2 fwd complex [cytoplasm] | several | - | - | -
r_1453_2_rvs_complex_formation | KLMA_40123_folding [cell envelope] → r 1453 2 rvs complex [cytoplasm] | several | - | - | -
r_1458_2_fwd_complex_formation | KLMA_40123_folding [cell envelope] → r 1458 2 fwd complex [cytoplasm] | several | - | - | -
r_1458_2_rvs_complex_formation | KLMA_40123_folding [cell envelope] → r 1458 2 rvs complex [cytoplasm] | several | - | - | -
r_1462_1_fwd_complex_formation | KLMA_40123_folding [cell envelope] → r 1462 1 fwd complex [cytoplasm] | several | - | - | -
r_1462_1_rvs_complex_formation | KLMA_40123_folding [cell envelope] → r 1462 1 rvs complex [cytoplasm] | several | - | - | -
r_1463_1_fwd_complex_formation | KLMA_40123_folding [cell envelope] → r 1463 1 fwd complex [cytoplasm] | several | - | - | -
r_1463_1_rvs_complex_formation | KLMA_40123_folding [cell envelope] → r 1463 1 rvs complex [cytoplasm] | several | - | - | -
KLMA_40126 Signal peptidase | H2O [cytoplasm] + KLMA 40126 translocate 3 [cytoplasm] → KLMA_40126 [endoplasmic reticulum] + KLMA_40126_sp [endoplasmic reticulum] | several | - | - | -
KLMA_40126_ERNG_NG_OSTC_complex ER N-glycosylation | Glucose(3)Mannose(9)GlucoseNAc(2)-PP-dolichol [endoplasmic reticulum] + KLMA_40126 [endoplasmic reticulum] → dolichyl phosphate[endoplasmic reticulum] + KLMA_40126_G3M9 [endoplasmic reticulum] | several | - | - | -
KLMA_40126_export sp to cytosol | KLMA_40126_sp [endoplasmic reticulum] → KLMA 40126 sp [cytoplasm] | several | - | - | -
KLMA 40126 M9 ERADM sec Sbh1p Sss1p Ssh1p Cdc48p Ubx2p Ufd1p Npl4p complex | 8 Ubiquitin for Transfer [cytoplasm] + KLMA_40126_M9_misf_G5 [endoplasmic reticulum] → 8 Ubiquitin [cytoplasm] + KLMA 40126 M9 misf G6 [cytoplasm] | several | - | - | -
KLMA 40126 M9 ERAD sec Dsk2p Rad23p Png1p Uba1p complex | KLMA 40126 M9 misf G6 [cytoplasm] → 2 N-acetyl-alpha-D-glucosamine 1-phosphate [cytoplasm] + 7 D-mannose [endoplasmic reticulum] + KLMA 40126 misfolding [cytoplasm] | several | - | - | -
KLMA 40126 M8 GNG G4 mature GLER COPI formation Arf1p Gea1p Gea2p Rer1p Erd2p Cop1p Sec26p Sec27p Sec21p Ret2p Sec28p Ret3p | 2 H2O [cytoplasm] + 2 GTP [cytoplasm] + KLMA 40126 M8 GNG G4 mature[Golgi] [Golgi] → 2 H+ [cytoplasm] + 2 phosphate [cytoplasm] + 2 GDP [cytoplasm] + KLMA 40126 M8 GNG G4 mature COPI G1 [cytoplasm] | several | - | - | -
KLMA 40126 M8 GNG G4 mature GLER COPI uncoating and fission Rer1p Ret2p Cop1p Sec27p Sec21p Bet1p | KLMA 40126 M8 GNG G4 mature COPI G1 [cytoplasm] → KLMA_40126_mature [endoplasmic reticulum] | several | - | - | -
KLMA_40126_M8_GNG_G4_mature_GLER3_final demand | KLMA_40126_mature [endoplasmic reticulum] → KLMA_40126_folding [endoplasmic reticulum membrane] | several | - | - | -
r_0874_fwd_complex_formation | KLMA_40126_folding [endoplasmic reticulum membrane] + KLMA_50144_folding [endoplasmic reticulum] → r 0874 fwd complex [cytoplasm] | several | - | - | -
r_0874_rvs_complex_formation | KLMA_40126_folding [endoplasmic reticulum membrane] + KLMA_50144_folding [endoplasmic reticulum] → r 0874 rvs complex [cytoplasm] | several | - | - | -
Importing KLMA_40139 into m | KLMA 40139 peptide [cytoplasm] → KLMA 40139 peptide [mitochondrion] | several | - | - | -
export KLMA_40139 subunit from m | KLMA 40139 subunit [mitochondrion] → KLMA 40139 subunit [cytoplasm] | several | - | - | -
KLMA_40147_Post_translation_PSTA_sec_BIP_NEFS_complex | 23 ATP [cytoplasm] + 23 H2O [cytoplasm] + KLMA 40147 translocate 3 [cytoplasm] → 23 H+ [cytoplasm] + 23 ADP [cytoplasm] + 23 phosphate [cytoplasm] + KLMA_40147 [endoplasmic reticulum] | several | - | - | -
KLMA_40147_Survaliancecplx formation of misfoled protein_Yos9p_Hrd1p_Hrd3p | 8 Ubiquitin for Transfer [cytoplasm] + KLMA_40147_misf_G5 [endoplasmic reticulum] → 8 Ubiquitin [cytoplasm] + KLMA 40147 misf G6 [cytoplasm] | several | - | - | -
KLMA 40147 mature LDSV Arf1p Sec3p Sec5p Sec6p Sec8p Sec10p Sec15p Exo70p Exo84p Sec4p Chc1p Clc1p | H2O [cytoplasm] + GTP [cytoplasm] + KLMA 40147 mature[Golgi] [Golgi] → H+ [cytoplasm] + phosphate [cytoplasm] + GDP [cytoplasm] + KLMA_40147_folding [cell envelope] | several | - | - | -
r_1393_2_complex_formation | KLMA_40147_folding [cell envelope] → r 1393 2 complex [cytoplasm] | several | - | - | -
r_1427_2_fwd_complex_formation | KLMA_40147_folding [cell envelope] → r 1427 2 fwd complex [cytoplasm] | several | - | - | -
r_1427_2_rvs_complex_formation | KLMA_40147_folding [cell envelope] → r 1427 2 rvs complex [cytoplasm] | several | - | - | -
r_1443_2_fwd_complex_formation | KLMA_40147_folding [cell envelope] → r 1443 2 fwd complex [cytoplasm] | several | - | - | -
r_1443_2_rvs_complex_formation | KLMA_40147_folding [cell envelope] → r 1443 2 rvs complex [cytoplasm] | several | - | - | -
r_1708_10_fwd_complex_formation | KLMA_40147_folding [cell envelope] → r 1708 10 fwd complex [cytoplasm] | several | - | - | -
r_1708_10_rvs_complex_formation | KLMA_40147_folding [cell envelope] → r 1708 10 rvs complex [cytoplasm] | several | - | - | -
KLMA_40152_Post_translation_PSTB_sec_Get1_Get2_complex | KLMA 40152 translocate 2 [cytoplasm] → KLMA_40152 [endoplasmic reticulum] | several | - | - | -
KLMA_40152_GPI_G6_M9_Survaliancecplx formation of misfoled protein_Yos9p_Hrd1p_Hrd3p | 8 Ubiquitin for Transfer [cytoplasm] + KLMA_40152_GPI_G6_M9_misf_G5 [endoplasmic reticulum] → 8 Ubiquitin [cytoplasm] + KLMA 40152 GPI G6 M9 misf G6 [cytoplasm] | several | - | - | -
KLMA 40152 GPI G6 M9 ERAD sec Dsk2p Rad23p Png1p Uba1p complex | KLMA 40152 GPI G6 M9 misf G6 [cytoplasm] → 4 N-acetyl-alpha-D-glucosamine 1-phosphate [cytoplasm] + 14 D-mannose [endoplasmic reticulum] + KLMA 40152 misfolding [cytoplasm] | several | - | - | -
KLMA 40152 GPI G6 M8 GNG G4 mature CPYI Gga1p Gga2p Arf1p Apl4p Apl2p Apm1p Aps1p Chc1p Clc1p Pep12p Vps45p Vps5p Swa2p | 4 H2O [cytoplasm] + 4 GTP [cytoplasm] + KLMA 40152 GPI G6 M8 GNG G4 mature[Golgi] [Golgi] → 4 H+ [cytoplasm] + 4 phosphate [cytoplasm] + 4 GDP [cytoplasm] + KLMA 40152 GPI G6 M8 GNG G4 mature CPY G1 [vacuole] | several | - | - | -
KLMA 40152 GPI G6 M8 GNG G4 mature CPYII Vps4p Vps27p Apl6p Aps3p Apm3p Apl5p Vam3p | ATP [cytoplasm] + H2O [cytoplasm] + KLMA 40152 GPI G6 M8 GNG G4 mature CPY G1 [vacuole] → H+ [cytoplasm] + ADP [cytoplasm] + phosphate [cytoplasm] + KLMA 40152 folding [vacuole] | several | - | - | -
r_1567_1_complex_formation | KLMA 40152 folding [vacuole] → r 1567 1 complex [cytoplasm] | several | - | - | -
r_1627_1_complex_formation | KLMA 40152 folding [vacuole] → r 1627 1 complex [cytoplasm] | several | - | - | -
r_1645_1_complex_formation | KLMA 40152 folding [vacuole] → r 1645 1 complex [cytoplasm] | several | - | - | -
r_1652_1_complex_formation | KLMA 40152 folding [vacuole] → r 1652 1 complex [cytoplasm] | several | - | - | -
r_1656_1_complex_formation | KLMA 40152 folding [vacuole] → r 1656 1 complex [cytoplasm] | several | - | - | -
r_1680_1_complex_formation | KLMA 40152 folding [vacuole] → r 1680 1 complex [cytoplasm] | several | - | - | -
KLMA_40176 Signal peptidase | H2O [cytoplasm] + KLMA 40176 translocate 3 [cytoplasm] → KLMA_40176 [endoplasmic reticulum] + KLMA_40176_sp [endoplasmic reticulum] | several | - | - | -
KLMA_40176_OG_EROG_Pmt2p_Pmt5p_Pmt1p_Pmt6p_Pmt4p_Pmt3p_complex ER O-glycosylation | 2 dolichyl D-mannosyl phosphate [endoplasmic reticulum] + KLMA_40176 [endoplasmic reticulum] → 2 dolichyl phosphate[endoplasmic reticulum] + KLMA_40176_OG_M1 [endoplasmic reticulum] | several | - | - | -
KLMA_40176_OG_M1_ERNG_NG_OSTC_complex ER N-glycosylation | 11 Glucose(3)Mannose(9)GlucoseNAc(2)-PP-dolichol [endoplasmic reticulum] + KLMA_40176_OG_M1 [endoplasmic reticulum] → 11 dolichyl phosphate[endoplasmic reticulum] + KLMA_40176_OG_M1_G3M9 [endoplasmic reticulum] | several | - | - | -
KLMA_40176_export sp to cytosol | KLMA_40176_sp [endoplasmic reticulum] → KLMA 40176 sp [cytoplasm] | several | - | - | -
KLMA_40176_OG_M1_M9_Survaliancecplx formation of misfoled protein_Yos9p_Hrd1p_Hrd3p | 8 Ubiquitin for Transfer [cytoplasm] + KLMA_40176_OG_M1_M9_misf_G5 [endoplasmic reticulum] → 8 Ubiquitin [cytoplasm] + KLMA 40176 OG M1 M9 misf G6 [cytoplasm] | several | - | - | -
KLMA 40176 OG M1 M9 ERAD sec Dsk2p Rad23p Png1p Uba1p complex | KLMA 40176 OG M1 M9 misf G6 [cytoplasm] → 22 N-acetyl-alpha-D-glucosamine 1-phosphate [cytoplasm] + 79 D-mannose [endoplasmic reticulum] + KLMA 40176 misfolding [cytoplasm] | several | - | - | -
KLMA 40176 OG M1 M8 GNG G4 GOG G2 mature LDSV Arf1p Sec3p Sec5p Sec6p Sec8p Sec10p Sec15p Exo70p Exo84p Sec4p Chc1p Clc1p | H2O [cytoplasm] + GTP [cytoplasm] + KLMA 40176 OG M1 M8 GNG G4 GOG G2 mature[Golgi] [Golgi] → H+ [cytoplasm] + phosphate [cytoplasm] + GDP [cytoplasm] + KLMA_40176_folding [cell envelope] | several | - | - | -
r_1243_10_complex_formation | KLMA_40176_folding [cell envelope] → r 1243 10 complex [cytoplasm] | several | - | - | -
r_1256_11_complex_formation | KLMA_40176_folding [cell envelope] → r 1256 11 complex [cytoplasm] | several | - | - | -
r_1297_10_complex_formation | KLMA_40176_folding [cell envelope] → r 1297 10 complex [cytoplasm] | several | - | - | -
Importing KLMA_40178 into mm | KLMA 40178 peptide [cytoplasm] → KLMA_40178_peptide [mitochondrial membrane] | several | - | - | -
export KLMA_40178 subunit from mm | KLMA_40178_subunit [mitochondrial membrane] → KLMA 40178 subunit [cytoplasm] | several | - | - | -
KLMA_40179 Signal peptidase | H2O [cytoplasm] + KLMA 40179 translocate 3 [cytoplasm] → KLMA_40179 [endoplasmic reticulum] + KLMA_40179_sp [endoplasmic reticulum] | several | - | - | -
KLMA_40179_OG_EROG_Pmt2p_Pmt5p_Pmt1p_Pmt6p_Pmt4p_Pmt3p_complex ER O-glycosylation | dolichyl D-mannosyl phosphate [endoplasmic reticulum] + KLMA_40179 [endoplasmic reticulum] → dolichyl phosphate[endoplasmic reticulum] + KLMA_40179_OG_M1 [endoplasmic reticulum] | several | - | - | -
KLMA_40179_export sp to cytosol | KLMA_40179_sp [endoplasmic reticulum] → KLMA 40179 sp [cytoplasm] | several | - | - | -
KLMA_40179_OG_M1_Survaliancecplx formation of misfoled protein_Yos9p_Hrd1p_Hrd3p | 8 Ubiquitin for Transfer [cytoplasm] + KLMA_40179_OG_M1_misf_G5 [endoplasmic reticulum] → 8 Ubiquitin [cytoplasm] + KLMA 40179 OG M1 misf G6 [cytoplasm] | several | - | - | -
KLMA 40179 OG M1 ERAD sec Dsk2p Rad23p Png1p Uba1p complex | KLMA 40179 OG M1 misf G6 [cytoplasm] → D-mannose [endoplasmic reticulum] + KLMA 40179 misfolding [cytoplasm] | several | - | - | -
KLMA 40179 OG M1 GOG G2 mature LDSV Arf1p Sec3p Sec5p Sec6p Sec8p Sec10p Sec15p Exo70p Exo84p Sec4p Chc1p Clc1p | H2O [cytoplasm] + GTP [cytoplasm] + KLMA 40179 OG M1 GOG G2 mature[Golgi] [Golgi] → H+ [cytoplasm] + phosphate [cytoplasm] + GDP [cytoplasm] + KLMA_40179_folding [cell envelope] | several | - | - | -
r_0348_1_complex_formation | KLMA_40179_folding [cell envelope] → r 0348 1 complex [cytoplasm] | several | - | - | -
r_0361_1_complex_formation | KLMA_40179_folding [cell envelope] → r 0361 1 complex [cytoplasm] | several | - | - | -
r_0382_1_complex_formation | KLMA_40179_folding [cell envelope] → r 0382 1 complex [cytoplasm] | several | - | - | -
r_0384_1_fwd_complex_formation | KLMA_40179_folding [cell envelope] → r 0384 1 fwd complex [cytoplasm] | several | - | - | -
r_0384_1_rvs_complex_formation | KLMA_40179_folding [cell envelope] → r 0384 1 rvs complex [cytoplasm] | several | - | - | -
r_0385_1_fwd_complex_formation | KLMA_40179_folding [cell envelope] → r 0385 1 fwd complex [cytoplasm] | several | - | - | -
r_0385_1_rvs_complex_formation | KLMA_40179_folding [cell envelope] → r 0385 1 rvs complex [cytoplasm] | several | - | - | -
KLMA_40217 Signal peptidase | H2O [cytoplasm] + KLMA 40217 translocate 3 [cytoplasm] → KLMA_40217 [endoplasmic reticulum] + KLMA_40217_sp [endoplasmic reticulum] | several | - | - | -
KLMA_40217_OG_EROG_Pmt2p_Pmt5p_Pmt1p_Pmt6p_Pmt4p_Pmt3p_complex ER O-glycosylation | dolichyl D-mannosyl phosphate [endoplasmic reticulum] + KLMA_40217 [endoplasmic reticulum] → dolichyl phosphate[endoplasmic reticulum] + KLMA_40217_OG_M1 [endoplasmic reticulum] | several | - | - | -
KLMA_40217_OG_M1_ERNG_NG_OSTC_complex ER N-glycosylation | 5 Glucose(3)Mannose(9)GlucoseNAc(2)-PP-dolichol [endoplasmic reticulum] + KLMA_40217_OG_M1 [endoplasmic reticulum] → 5 dolichyl phosphate[endoplasmic reticulum] + KLMA_40217_OG_M1_G3M9 [endoplasmic reticulum] | several | - | - | -
KLMA_40217_export sp to cytosol | KLMA_40217_sp [endoplasmic reticulum] → KLMA 40217 sp [cytoplasm] | several | - | - | -
KLMA_40217_OG_M1_M9_Survaliancecplx formation of misfoled protein_Yos9p_Hrd1p_Hrd3p | 8 Ubiquitin for Transfer [cytoplasm] + KLMA_40217_OG_M1_M9_misf_G5 [endoplasmic reticulum] → 8 Ubiquitin [cytoplasm] + KLMA 40217 OG M1 M9 misf G6 [cytoplasm] | several | - | - | -
KLMA 40217 OG M1 M9 ERAD sec Dsk2p Rad23p Png1p Uba1p complex | KLMA 40217 OG M1 M9 misf G6 [cytoplasm] → 10 N-acetyl-alpha-D-glucosamine 1-phosphate [cytoplasm] + 36 D-mannose [endoplasmic reticulum] + KLMA 40217 misfolding [cytoplasm] | several | - | - | -
KLMA 40217 OG M1 M8 GNG G4 GOG G2 mature LDSV Arf1p Sec3p Sec5p Sec6p Sec8p Sec10p Sec15p Exo70p Exo84p Sec4p Chc1p Clc1p | H2O [cytoplasm] + GTP [cytoplasm] + KLMA 40217 OG M1 M8 GNG G4 GOG G2 mature[Golgi] [Golgi] → H+ [cytoplasm] + phosphate [cytoplasm] + GDP [cytoplasm] + KLMA_40217_folding [cell envelope] | several | - | - | -
r_0121_1_complex_formation | KLMA_40217_folding [cell envelope] → r 0121 1 complex [cytoplasm] | several | - | - | -
Importing KLMA_40238 into m | KLMA 40238 peptide [cytoplasm] → KLMA 40238 peptide [mitochondrion] | several | - | - | -
export KLMA_40238 subunit from m | KLMA 40238 subunit [mitochondrion] → KLMA 40238 subunit [cytoplasm] | several | - | - | -
KLMA_40244_Post_translation_PSTA_sec_BIP_NEFS_complex | 37 ATP [cytoplasm] + 37 H2O [cytoplasm] + KLMA 40244 translocate 3 [cytoplasm] → 37 H+ [cytoplasm] + 37 ADP [cytoplasm] + 37 phosphate [cytoplasm] + KLMA_40244 [endoplasmic reticulum] | several | - | - | -
KLMA_40244_Survaliancecplx formation of misfoled protein_Yos9p_Hrd1p_Hrd3p | 8 Ubiquitin for Transfer [cytoplasm] + KLMA_40244_misf_G5 [endoplasmic reticulum] → 8 Ubiquitin [cytoplasm] + KLMA 40244 misf G6 [cytoplasm] | several | - | - | -
KLMA 40244 mature LDSV Arf1p Sec3p Sec5p Sec6p Sec8p Sec10p Sec15p Exo70p Exo84p Sec4p Chc1p Clc1p | H2O [cytoplasm] + GTP [cytoplasm] + KLMA 40244 mature[Golgi] [Golgi] → H+ [cytoplasm] + phosphate [cytoplasm] + GDP [cytoplasm] + KLMA_40244_folding [cell envelope] | several | - | - | -
r_1220_3_complex_formation | KLMA_40244_folding [cell envelope] → r 1220 3 complex [cytoplasm] | several | - | - | -
r_1221_2_complex_formation | KLMA_40244_folding [cell envelope] → r 1221 2 complex [cytoplasm] | several | - | - | -
r_1224_2_complex_formation | KLMA_40244_folding [cell envelope] → r 1224 2 complex [cytoplasm] | several | - | - | -
r_1226_2_complex_formation | KLMA_40244_folding [cell envelope] → r 1226 2 complex [cytoplasm] | several | - | - | -
r_1233_2_complex_formation | KLMA_40244_folding [cell envelope] → r 1233 2 complex [cytoplasm] | several | - | - | -